Ascorbate and aldarate metabolism in Ralstonia pseudosolanacearum GMI1000
Subsystem of Ralstonia solanacearum GMI1000 (ModelSEED/ProjectNotebooks), a genome-scale metabolic model of Ralstonia pseudosolanacearum GMI1000. It holds 5 reactions and 5 genes.
The model file names no subsystems; reactions are grouped by the subsystem or pathway that their identifiers have in BiGG, VMH, KEGG or MetaCyc, so a group may be only a fragment of its pathway.

1. L-Arabinono-1,4-lactone lactonohydrolase (rxn01830), EC 3.1.1.15
   H2O + L-Arabinono-1,4-lactone ⇌ H+ + L-Arabinonate  (cytosol)
   Genes: peg_2755

2. D-galactarate hydro-lyase (rxn03887), EC 4.2.1.42
   D-Mucic acid → 5-Dehydro-4-deoxy-D-glucarate + H2O  (cytosol)
   Genes: peg_4270

3. 5-Dehydro-4-deoxy-D-glucarate hydro-lyase (decarboxylating) (rxn01634), EC 4.2.1.41
   H+ + 5-Dehydro-4-deoxy-D-glucarate → 2,5-Dioxopentanoate + CO2 + H2O  (cytosol)
   Genes: peg_4266

4. D-glucarate hydro-lyase (rxn07845), EC 4.2.1.40
   D-Glucarate → 2-Dehydro-3-deoxy-D-glucarate + H2O  (cytosol)
   Genes: peg_4269 or peg_1079

5. D-Glucarate hydro-lyase (rxn01989), EC 4.2.1.40
   D-Glucarate → 5-Dehydro-4-deoxy-D-glucarate + H2O  (cytosol)
   Genes: peg_4269 or peg_1079

Genes: peg_4266, peg_2755, peg_4270, peg_4269, peg_1079